One subsystem of AGORA2 Streptococcus pneumoniae GA17484, a genome-scale metabolic model of Streptococcus pneumoniae GA17484, version 2.01: 3 reactions and 4 genes.

1. prephenate dehydrogenase, EC 1.3.1.12
   Nicotinamide adenine dinucleotide + Prephenate → 3-(4-hydroxyphenyl)pyruvate + Carbon dioxide + Nicotinamide adenine dinucleotide - reduced  (cytosol)
   Genes: 760788.3.1649_15.peg

2. Tyrosine Transaminase, EC 2.6.1.1, 2.6.1.5, 2.6.1.57, 2.6.1.9
   2-Oxoglutarate + L-tyrosine ⇌ 3-(4-hydroxyphenyl)pyruvate + L-glutamate  (cytosol)
   Genes: 760788.3.1126_21.peg or 760788.3.22_18.peg

3. PrephenateNADP+ oxidoreductase(decarboxylating), EC 1.3.1.13
   Nicotinamide adenine dinucleotide phosphate + Prephenate → 3-(4-hydroxyphenyl)pyruvate + Carbon dioxide + Nicotinamide adenine dinucleotide phosphate - reduced  (cytosol)
   Genes: CN38_RS11110

Subsystem: Tyrosine metabolism